Beta-alanine metabolism in Aeromonas hydrophila 259
Subsystem of AGORA2 Aeromonas hydrophila 259, a genome-scale metabolic model of Aeromonas hydrophila 259, version 2.01. It holds 9 reactions and 19 genes.

reaction | equation | compartment | EC | gene rule | PMID
beta-Alanyl-CoA cmmonia-lyase | beta-Alanyl-CoA <-> H+ + Ammonium + acryloyl-CoA(4-) | cytosol | - | F882_RS0107665 or WP_017784638.1 | -
beta-Alanyl-N(pai)-methyl-L-histidine hydrolase | Anserine + H2O <-> 3-Methylhistidine + beta-alanine | cytosol | - | WP_017784682.1 | -
B-alanine-pyruvate aminotransferase | beta-alanine + Pyruvate <-> L-alanine + 3-oxopropanoate | cytosol | 2.6.1.18 | F882_RS0113290 or F882_RS0103830 | -
N-(D-1-carboxyethyl)-beta-alanine:NAD+ oxidoreductase(beta-alanine-forming) | beta-Alanopine + H2O + NAD+ <-> beta-alanine + H+ + NADH + Pyruvate | cytosol | - | F882_RS0103135 | -
N-Acetyl-beta-alanine amidohydrolase | H2O + N-Acetyl-beta-alanine <-> Acetate + beta-alanine | cytosol | - | WP_017785656.1 or F882_RS0100480 or WP_017783866.1 | -
Beta-Aminopropion Aldehyde:NAD+ Oxidoreductase | beta-Aminopropion aldehyde + H2O + NAD+ -> beta-alanine + 2 H+ + NADH | cytosol | - | F882_RS0113300 or F882_RS0100390 or WP_026141764.1 or F882_RS0120440 | -
Spermidine: (Acceptor) Oxidoreductase | H2O + O2 + Spermidine -> trimethylenediaminium + 4-Aminobutanal + Hydrogen peroxide | cytosol | - | WP_005302938.1 | -
Aminobutyraldehyde Dehydrogenase | 4-Aminobutanal + H2O + NAD+ -> 4-Aminobutanoate + 2 H+ + NADH | cytosol | 1.2.1.-, 1.2.1.19, 1.2.1.3 | (WP_026141764.1 or F882_RS0120440 or F882_RS0100390 or F882_RS0113300) or F882_RS0110930 or (WP_017785484.1 or WP_017784923.1 or F882_RS0110000 or F882_RS0115470) | -
4-Aminobutyraldehyde:nad[c]+ oxidoreductase | 4-Aminobutanal + H2O + NADP+ <-> 4-Aminobutanoate + 2 H+ + NADPH | cytosol | 1.2.1.3 | F882_RS0100390 or WP_026141764.1 or F882_RS0120440 or F882_RS0113300 | -